Glycerophospholipid metabolism in Helicobacter apodemus MIT 03 7007
Subsystem of EMBL GEMs Helicobacter apodemus MIT 03 7007, a genome-scale metabolic model of Helicobacter apodemus MIT 03 7007. It holds 86 reactions and 6 genes.
The model file names no subsystems; reactions are grouped by the subsystem or pathway that their identifiers have in BiGG, VMH, KEGG or MetaCyc, so a group may be only a fragment of its pathway.

1. 2-acyl-glycerophospho-ethanolamine acyltransferase (n-C12:0)
   2-Acyl-sn-glycero-3-phosphoethanolamine (n-C12:0) + ATP + Dodecanoate (n-C12:0) -> AMP + Phosphatidylethanolamine (didodecanoyl, n-C12:0) + Diphosphate  (cytosol)

2. 2-acyl-glycerophospho-ethanolamine acyltransferase (n-C16:0), EC 2.3.1.40
   2-Acyl-sn-glycero-3-phosphoethanolamine (n-C16:0) + ATP + Hexadecanoate (n-C16:0) -> AMP + Phosphatidylethanolamine (dihexadecanoyl, n-C16:0) + Diphosphate  (cytosol)

3. 2-acyl-glycerophospho-glycerol acyltransferase (n-C16:0)
   2-Acyl-sn-glycero-3-phosphoglycerol (n-C16:0) + ATP + Hexadecanoate (n-C16:0) -> AMP + Phosphatidylglycerol (dihexadecanoyl, n-C16:0) + Diphosphate  (cytosol)

4. 2-acyl-glycerophospho-glycerol acyltransferase (n-C18:1)
   2-Acyl-sn-glycero-3-phosphoglycerol (n-C18:1) + ATP + Octadecenoate (n-C18:1) -> AMP + Phosphatidylglycerol (dioctadec-11-enoyl, n-C18:1) + Diphosphate  (cytosol)

5. Acyl-(acyl carrier protein):phosphate acyltransferase (C12:0)
   Dodecanoyl-ACP (n-C12:0ACP) + H+ + Phosphate -> Acyl carrier protein + Dodecanoly-phosphate (n-C12:0)  (cytosol)
   Genes: WP_034554912.1

6. Acyl-phosphate:glycerol-3-phosphate acyltransferase (C12:0)
   Dodecanoly-phosphate (n-C12:0) + Glycerol 3-phosphate -> 1-dodecanoyl-sn-glycerol 3-phosphate + H+ + Phosphate  (cytosol)
   Genes: WP_052087266.1

7. 1-tetradecanoyl-sn-glycerol 3-phosphate O-acyltransferase (n-C12:0), EC 2.3.1.51
   1-dodecanoyl-sn-glycerol 3-phosphate + Dodecanoyl-ACP (n-C12:0ACP) -> Acyl carrier protein + 1,2-didodecanoyl-sn-glycerol 3-phosphate  (cytosol)

8. CDP-diacylglycerol synthetase (n-C12:0), EC 2.7.7.41
   CTP + H+ + 1,2-didodecanoyl-sn-glycerol 3-phosphate -> CDP-1,2-didodecanoylglycerol + Diphosphate  (cytosol)

9. Phosphatidylglycerol synthase (n-C12:0), EC 2.7.8.5
   CDP-1,2-didodecanoylglycerol + Glycerol 3-phosphate -> CMP + H+ + Phosphatidylglycerophosphate (didodecanoyl, n-C12:0)  (cytosol)

10. Phosphatidylglycerol phosphate phosphatase (n-C14:0), EC 3.1.3.27
   H2O + Phosphatidylglycerophosphate (didodecanoyl, n-C12:0) -> Phosphatidylglycerol (didodecanoyl, n-C12:0) + Phosphate  (cytosol)

11. Acyl-(acyl carrier protein):phosphate acyltransferase (C14:0)
   H+ + Myristoyl-ACP (n-C14:0ACP) + Phosphate -> Acyl carrier protein + Tetradecanoyl-phosphate (n-C14:0)  (cytosol)
   Genes: WP_034554912.1

12. Acyl-phosphate:glycerol-3-phosphate acyltransferase (C14:0)
   Glycerol 3-phosphate + Tetradecanoyl-phosphate (n-C14:0) -> 1-tetradecanoyl-sn-glycerol 3-phosphate + H+ + Phosphate  (cytosol)
   Genes: WP_052087266.1

13. 1-tetradecanoyl-sn-glycerol 3-phosphate O-acyltransferase (n-C14:0), EC 2.3.1.51
   1-tetradecanoyl-sn-glycerol 3-phosphate + Myristoyl-ACP (n-C14:0ACP) -> Acyl carrier protein + 1,2-ditetradecanoyl-sn-glycerol 3-phosphate  (cytosol)

14. Phosphatidate phosphatase (n-C14:0)
   H2O + 1,2-ditetradecanoyl-sn-glycerol 3-phosphate -> 1,2-Diacyl-sn-glycerol (ditetradecanoyl, n-C14:0) + Phosphate  (cytosol)

15. Diacylglycerol kinase (n-C14:0)
   1,2-Diacyl-sn-glycerol (ditetradecanoyl, n-C14:0) + ATP -> ADP + H+ + 1,2-ditetradecanoyl-sn-glycerol 3-phosphate  (cytosol)
   Genes: WP_034553688.1

16. Acyl-(acyl carrier protein):phosphate acyltransferase (C14:1)
   H+ + Phosphate + Cis-tetradec-7-enoyl-[acyl-carrier protein] (n-C14:1) -> Acyl carrier protein + Tetradecanoyl-phosphate (n-C14:1)  (cytosol)
   Genes: WP_034554912.1

17. Acylphosphatase (C14:1)
   H2O + Tetradecanoyl-phosphate (n-C14:1) -> 2 H+ + Phosphate + Tetradecenoate (n-C14:1)  (cytosol)

18. 2-acyl-glycerophospho-glycerol acyltransferase (n-C14:1)
   2-Acyl-sn-glycero-3-phosphoglycerol (n-C14:1) + ATP + Tetradecenoate (n-C14:1) -> AMP + Phosphatidylglycerol (ditetradec-7-enoyl, n-C14:1) + Diphosphate  (cytosol)

19. Acyl-(acyl carrier protein):phosphate acyltransferase (C16:0)
   H+ + Palmitoyl-ACP (n-C16:0ACP) + Phosphate -> Acyl carrier protein + Hexadecanoyl-phosphate (n-C16:0)  (cytosol)
   Genes: WP_034554912.1

20. Acyl-phosphate:glycerol-3-phosphate acyltransferase (C16:0)
   Glycerol 3-phosphate + Hexadecanoyl-phosphate (n-C16:0) -> 1-hexadecanoyl-sn-glycerol 3-phosphate + H+ + Phosphate  (cytosol)
   Genes: WP_052087266.1

21. 1-hexadecanoyl-sn-glycerol 3-phosphate O-acyltransferase (n-C16:0), EC 2.3.1.51
   1-hexadecanoyl-sn-glycerol 3-phosphate + Palmitoyl-ACP (n-C16:0ACP) -> Acyl carrier protein + 1,2-dihexadecanoyl-sn-glycerol 3-phosphate  (cytosol)

22. Phosphatidate phosphatase (n-C16:0), EC 3.1.3.4
   H2O + 1,2-dihexadecanoyl-sn-glycerol 3-phosphate -> 1,2-Diacyl-sn-glycerol (dihexadecanoyl, n-C16:0) + Phosphate  (cytosol)

23. Diacylglycerol kinase (n-C16:0), EC 2.7.1.107
   1,2-Diacyl-sn-glycerol (dihexadecanoyl, n-C16:0) + ATP -> ADP + H+ + 1,2-dihexadecanoyl-sn-glycerol 3-phosphate  (cytosol)
   Genes: WP_034553688.1

24. Acyl-(acyl carrier protein):phosphate acyltransferase (C16:1)
   H+ + Cis-hexadec-9-enoyl-[acyl-carrier protein] (n-C16:1) + Phosphate -> Acyl carrier protein + Hexadecanoyl-phosphate (n-C16:1)  (cytosol)
   Genes: WP_034554912.1

25. Acyl-phosphate:glycerol-3-phosphate acyltransferase (C16:1)
   Glycerol 3-phosphate + Hexadecanoyl-phosphate (n-C16:1) -> 1-hexadec-9-enoyl-sn-glycerol 3-phosphate + H+ + Phosphate  (cytosol)
   Genes: WP_052087266.1

26. 1-hexadec-7-enoyl-sn-glycerol 3-phosphate O-acyltransferase (n-C16:1), EC 2.3.1.51
   1-hexadec-9-enoyl-sn-glycerol 3-phosphate + Cis-hexadec-9-enoyl-[acyl-carrier protein] (n-C16:1) -> Acyl carrier protein + 1,2-dihexadec-9-enoyl-sn-glycerol 3-phosphate  (cytosol)

27. Phosphatidate phosphatase (n-C16:1)
   H2O + 1,2-dihexadec-9-enoyl-sn-glycerol 3-phosphate -> 1,2-Diacyl-sn-glycerol (dihexadec-9-enoyl, n-C16:1) + Phosphate  (cytosol)

28. Diacylglycerol kinase (n-C16:1)
   1,2-Diacyl-sn-glycerol (dihexadec-9-enoyl, n-C16:1) + ATP -> ADP + H+ + 1,2-dihexadec-9-enoyl-sn-glycerol 3-phosphate  (cytosol)
   Genes: WP_034553688.1

29. Acyl-(acyl carrier protein):phosphate acyltransferase (C18:0)
   H+ + Octadecanoyl-ACP (n-C18:0ACP) + Phosphate -> Acyl carrier protein + Octadecanoyl-phosphate (n-C18:0)  (cytosol)
   Genes: WP_034554912.1

30. Acyl-phosphate:glycerol-3-phosphate acyltransferase (C18:0)
   Glycerol 3-phosphate + Octadecanoyl-phosphate (n-C18:0) -> 1-octadecanoyl-sn-glycerol 3-phosphate + H+ + Phosphate  (cytosol)
   Genes: WP_052087266.1

31. 1-octadecanoyl-sn-glycerol 3-phosphate O-acyltransferase (n-C18:0), EC 2.3.1.51
   1-octadecanoyl-sn-glycerol 3-phosphate + Octadecanoyl-ACP (n-C18:0ACP) -> Acyl carrier protein + 1,2-dioctadecanoyl-sn-glycerol 3-phosphate  (cytosol)

32. Phosphatidate phosphatase (n-C18:0)
   H2O + 1,2-dioctadecanoyl-sn-glycerol 3-phosphate -> 1,2-Diacyl-sn-glycerol (dioctadecanoyl, n-C18:0) + Phosphate  (cytosol)

33. Diacylglycerol kinase (n-C18:0)
   1,2-Diacyl-sn-glycerol (dioctadecanoyl, n-C18:0) + ATP -> ADP + H+ + 1,2-dioctadecanoyl-sn-glycerol 3-phosphate  (cytosol)
   Genes: WP_034553688.1

34. Acyl-(acyl carrier protein):phosphate acyltransferase (C18:1)
   H+ + Cis-octadec-11-enoyl-[acyl-carrier protein] (n-C18:1) + Phosphate -> Acyl carrier protein + Octadecanoyl-phosphate (n-C18:1)  (cytosol)
   Genes: WP_034554912.1

35. Acyl-phosphate:glycerol-3-phosphate acyltransferase (C18:1)
   Glycerol 3-phosphate + Octadecanoyl-phosphate (n-C18:1) -> 1-octadec-11-enoyl-sn-glycerol 3-phosphate + H+ + Phosphate  (cytosol)
   Genes: WP_052087266.1

36. 1-octadec-7-enoyl-sn-glycerol 3-phosphate O-acyltransferase (n-C18:1), EC 2.3.1.51
   1-octadec-11-enoyl-sn-glycerol 3-phosphate + Cis-octadec-11-enoyl-[acyl-carrier protein] (n-C18:1) -> Acyl carrier protein + 1,2-dioctadec-11-enoyl-sn-glycerol 3-phosphate  (cytosol)

37. CDP-diacylglycerol synthetase (n-C18:1), EC 2.7.7.41
   CTP + H+ + 1,2-dioctadec-11-enoyl-sn-glycerol 3-phosphate -> CDP-1,2-dioctadec-11-enoylglycerol + Diphosphate  (cytosol)

38. Phosphatidylserine syntase (n-C18:1), EC 2.7.8.8
   CDP-1,2-dioctadec-11-enoylglycerol + L-Serine -> CMP + H+ + Phosphatidylserine (dioctadec-11-enoyl, n-C18:1)  (cytosol)

39. Phosphatidylserine decarboxylase (n-C18:1), EC 4.1.1.65
   H+ + Phosphatidylserine (dioctadec-11-enoyl, n-C18:1) -> CO2 + Phosphatidylethanolamine (dioctadec-11-enoyl, n-C18:1)  (cytosol)

40. Diacylglycerol kinase (n-C14:1)
   1,2-Diacyl-sn-glycerol (ditetradec-7-enoyl, n-C14:1) + ATP -> ADP + H+ + 1,2-ditetradec-7-enoyl-sn-glycerol 3-phosphate  (cytosol)
   Genes: WP_034553688.1

41. Glycerophosphodiester phosphodiesterase (Glycerophosphocholine), EC 3.1.4.46
   Sn-Glycero-3-phosphocholine + H2O -> Choline + Glycerol 3-phosphate + H+  (cytosol)
   Genes: WP_034552711.1

42. Glycerol-3-phosphate acyltransferase (C12:0), EC 2.3.1.15
   Dodecanoyl-ACP (n-C12:0ACP) + Glycerol 3-phosphate -> 1-dodecanoyl-sn-glycerol 3-phosphate + Acyl carrier protein  (cytosol)
   Genes: WP_034554912.1

43. Glycerol-3-phosphate acyltransferase (C16:0), EC 2.3.1.15
   Glycerol 3-phosphate + Palmitoyl-ACP (n-C16:0ACP) -> 1-hexadecanoyl-sn-glycerol 3-phosphate + Acyl carrier protein  (cytosol)
   Genes: WP_034554912.1

44. Glycerol-3-phosphate acyltransferase (C16:1), EC 2.3.1.15
   Glycerol 3-phosphate + Cis-hexadec-9-enoyl-[acyl-carrier protein] (n-C16:1) -> 1-hexadec-9-enoyl-sn-glycerol 3-phosphate + Acyl carrier protein  (cytosol)
   Genes: WP_034554912.1

45. Glycerol-3-phosphate acyltransferase (C18:0), EC 2.3.1.15
   Glycerol 3-phosphate + Octadecanoyl-ACP (n-C18:0ACP) -> 1-octadecanoyl-sn-glycerol 3-phosphate + Acyl carrier protein  (cytosol)
   Genes: WP_034554912.1

46. Glycerol-3-phosphate acyltransferase (C18:1), EC 2.3.1.15
   Glycerol 3-phosphate + Cis-octadec-11-enoyl-[acyl-carrier protein] (n-C18:1) -> 1-octadec-11-enoyl-sn-glycerol 3-phosphate + Acyl carrier protein  (cytosol)
   Genes: WP_034554912.1

47. Glycerol-3-phosphate dehydrogenase (NAD), EC 1.1.1.94
   Glycerol 3-phosphate + Nicotinamide adenine dinucleotide <-> Dihydroxyacetone phosphate + H+ + Nicotinamide adenine dinucleotide - reduced  (cytosol)
   Genes: WP_034553498.1

48. Glycerophosphodiester phosphodiesterase (Glycerophosphocholine), EC 3.1.4.46
   Sn-Glycero-3-phosphocholine + H2O -> Choline + Glycerol 3-phosphate + H+  (periplasm)
   Genes: WP_034552711.1

49. Glycerophosphodiester phosphodiesterase (Glycerophosphoethanolamine), EC 3.1.4.46
   Sn-Glycero-3-phosphoethanolamine + H2O -> Ethanolamine + Glycerol 3-phosphate + H+  (cytosol)
   Genes: WP_034552711.1

50. Glycerophosphodiester phosphodiesterase (Glycerophosphoserine), EC 3.1.4.46
   Glycerophosphoserine + H2O -> Glycerol 3-phosphate + H+ + L-Serine  (cytosol)
   Genes: WP_034552711.1

51. Glycerophosphodiester phosphodiesterase (Glycerophosphoserine), EC 3.1.4.46
   Glycerophosphoserine + H2O -> Glycerol 3-phosphate + H+ + L-Serine  (periplasm)
   Genes: WP_034552711.1

52. Glycerophosphodiester phosphodiesterase (Glycerophosphoglycerol), EC 3.1.4.46
   Glycerophosphoglycerol + H2O -> Glycerol + Glycerol 3-phosphate + H+  (cytosol)
   Genes: WP_034552711.1

53. Glycerophosphodiester phosphodiesterase (Glycerophosphoinositol), EC 3.1.4.44
   Sn-Glycero-3-phospho-1-inositol + H2O -> Glycerol 3-phosphate + H+ + Myo-Inositol  (cytosol)
   Genes: WP_034552711.1

54. Glycerophosphodiester phosphodiesterase (Glycerophosphoinositol), EC 3.1.4.44
   Sn-Glycero-3-phospho-1-inositol + H2O -> Glycerol 3-phosphate + H+ + Myo-Inositol  (periplasm)
   Genes: WP_034552711.1

55. Lysophospholipase L2 (2-acylglycerophosphotidate, n-C16:1)
   2-hexadec-9-enoyl-sn-glycerol 3-phosphate + H2O -> Glycerol 3-phosphate + 2 H+ + Hexadecenoate (n-C16:1)  (cytosol)

56. 2-acyl-glycerophospho-ethanolamine acyltransferase (n-C16:1)
   2-Acyl-sn-glycero-3-phosphoethanolamine (n-C16:1) + ATP + Hexadecenoate (n-C16:1) -> AMP + Phosphatidylethanolamine (dihexadec-9enoyl, n-C16:1) + Diphosphate  (cytosol)

57. 2-acyl-glycerophospho-glycerol acyltransferase (n-C16:1)
   2-Acyl-sn-glycero-3-phosphoglycerol (n-C16:1) + ATP + Hexadecenoate (n-C16:1) -> AMP + Phosphatidylglycerol (dihexadec-9-enoyl, n-C16:1) + Diphosphate  (cytosol)

58. Lysophospholipase L2 (2-acylglycerophosphotidate, n-C18:0), EC 3.1.1.5
   2-octadecanoyl-sn-glycerol 3-phosphate + H2O -> Glycerol 3-phosphate + 2 H+ + Octadecanoate (n-C18:0)  (cytosol)

59. 2-acyl-glycerophospho-ethanolamine acyltransferase (n-C18:0), EC 2.3.1.40
   2-Acyl-sn-glycero-3-phosphoethanolamine (n-C18:0) + ATP + Octadecanoate (n-C18:0) -> AMP + Phosphatidylethanolamine (dioctadecanoyl, n-C18:0) + Diphosphate  (cytosol)

60. 2-acyl-glycerophospho-glycerol acyltransferase (n-C18:0)
   2-Acyl-sn-glycero-3-phosphoglycerol (n-C18:0) + ATP + Octadecanoate (n-C18:0) -> AMP + Phosphatidylglycerol (dioctadecanoyl, n-C18:0) + Diphosphate  (cytosol)

61. Phosphatidate phosphatase (periplasmic, n-C14:1)
   H2O + 1,2-ditetradec-7-enoyl-sn-glycerol 3-phosphate -> 1,2-Diacyl-sn-glycerol (ditetradec-7-enoyl, n-C14:1) + Phosphate  (periplasm)

62. Phospholipase A1 (phosphatidate, n-C16:1) (periplasm)
   H2O + 1,2-dihexadec-9-enoyl-sn-glycerol 3-phosphate -> 2-hexadec-9-enoyl-sn-glycerol 3-phosphate + Hexadecenoate (n-C16:1)  (periplasm)
   Genes: WP_034554888.1

63. Phospholipase A1 (phosphatidate, n-C18:0) (periplasm), EC 3.1.1.32
   H2O + 1,2-dioctadecanoyl-sn-glycerol 3-phosphate -> 2-octadecanoyl-sn-glycerol 3-phosphate + Octadecanoate (n-C18:0)  (periplasm)
   Genes: WP_034554888.1

64. Phospholipase A1 (phosphatidylethanolamine, n-C12:0) (periplasm)
   H2O + Phosphatidylethanolamine (didodecanoyl, n-C12:0) -> 2-Acyl-sn-glycero-3-phosphoethanolamine (n-C12:0) + Dodecanoate (n-C12:0) + H+  (periplasm)
   Genes: WP_034554888.1

65. Phospholipase A1 (phosphatidylethanolamine, n-C16:0) (periplasm), EC 3.1.1.32
   H2O + Phosphatidylethanolamine (dihexadecanoyl, n-C16:0) -> 2-Acyl-sn-glycero-3-phosphoethanolamine (n-C16:0) + H+ + Hexadecanoate (n-C16:0)  (periplasm)
   Genes: WP_034554888.1

66. Phospholipase A1 (phosphatidylethanolamine, n-C16:1) (periplasm)
   H2O + Phosphatidylethanolamine (dihexadec-9enoyl, n-C16:1) -> 2-Acyl-sn-glycero-3-phosphoethanolamine (n-C16:1) + H+ + Hexadecenoate (n-C16:1)  (periplasm)
   Genes: WP_034554888.1

67. Phospholipase A1 (phosphatidylethanolamine, n-C18:0) (periplasm), EC 3.1.1.32
   H2O + Phosphatidylethanolamine (dioctadecanoyl, n-C18:0) -> 2-Acyl-sn-glycero-3-phosphoethanolamine (n-C18:0) + H+ + Octadecanoate (n-C18:0)  (periplasm)
   Genes: WP_034554888.1

68. Phospholipase A1 (phosphatidylglycerol, n-C14:1) (periplasm)
   H2O + Phosphatidylglycerol (ditetradec-7-enoyl, n-C14:1) -> 2-Acyl-sn-glycero-3-phosphoglycerol (n-C14:1) + H+ + Tetradecenoate (n-C14:1)  (periplasm)
   Genes: WP_034554888.1

69. Phospholipase A1 (phosphatidylglycerol, n-C16:0) (periplasm)
   H2O + Phosphatidylglycerol (dihexadecanoyl, n-C16:0) -> 2-Acyl-sn-glycero-3-phosphoglycerol (n-C16:0) + H+ + Hexadecanoate (n-C16:0)  (periplasm)
   Genes: WP_034554888.1

70. Phospholipase A1 (phosphatidylglycerol, n-C16:1) (periplasm)
   H2O + Phosphatidylglycerol (dihexadec-9-enoyl, n-C16:1) -> 2-Acyl-sn-glycero-3-phosphoglycerol (n-C16:1) + H+ + Hexadecenoate (n-C16:1)  (periplasm)
   Genes: WP_034554888.1

71. Phospholipase A1 (phosphatidylglycerol, n-C18:0) (periplasm)
   H2O + Phosphatidylglycerol (dioctadecanoyl, n-C18:0) -> 2-Acyl-sn-glycero-3-phosphoglycerol (n-C18:0) + H+ + Octadecanoate (n-C18:0)  (periplasm)
   Genes: WP_034554888.1

72. Phospholipase A1 (phosphatidylglycerol, n-C18:1) (periplasm)
   H2O + Phosphatidylglycerol (dioctadec-11-enoyl, n-C18:1) -> 2-Acyl-sn-glycero-3-phosphoglycerol (n-C18:1) + H+ + Octadecenoate (n-C18:1)  (periplasm)
   Genes: WP_034554888.1

73. Phospholipase A2 (phosphatidate, n-C12:0) (periplasm), EC 3.1.1.4
   H2O + 1,2-didodecanoyl-sn-glycerol 3-phosphate -> 1-dodecanoyl-sn-glycerol 3-phosphate + Dodecanoate (n-C12:0) + H+  (periplasm)
   Genes: WP_034554888.1

74. Lysophospholipase L1 (2-acylglycerophosphotidate, n-C12:0) (periplasm), EC 3.1.1.5
   1-dodecanoyl-sn-glycerol 3-phosphate + H2O -> Dodecanoate (n-C12:0) + Glycerol 3-phosphate + H+  (periplasm)

75. Phospholipase A2 (phosphatidate, n-C14:0) (periplasm), EC 3.1.1.4
   H2O + 1,2-ditetradecanoyl-sn-glycerol 3-phosphate -> 1-tetradecanoyl-sn-glycerol 3-phosphate + H+ + Tetradecanoate (n-C14:0)  (periplasm)
   Genes: WP_034554888.1

76. Lysophospholipase L1 (2-acylglycerophosphotidate, n-C14:0) (periplasm), EC 3.1.1.5
   1-tetradecanoyl-sn-glycerol 3-phosphate + H2O -> Glycerol 3-phosphate + H+ + Tetradecanoate (n-C14:0)  (periplasm)

77. Phospholipase A2 (phosphatidate, n-C16:0) (periplasm), EC 3.1.1.4
   H2O + 1,2-dihexadecanoyl-sn-glycerol 3-phosphate -> 1-hexadecanoyl-sn-glycerol 3-phosphate + H+ + Hexadecanoate (n-C16:0)  (periplasm)
   Genes: WP_034554888.1

78. Lysophospholipase L1 (2-acylglycerophosphotidate, n-C16:0) (periplasm), EC 3.1.1.5
   1-hexadecanoyl-sn-glycerol 3-phosphate + H2O -> Glycerol 3-phosphate + H+ + Hexadecanoate (n-C16:0)  (periplasm)

79. Phospholipase A2 (phosphatidate, n-C18:1) (periplasm)
   H2O + 1,2-dioctadec-11-enoyl-sn-glycerol 3-phosphate -> 1-octadec-11-enoyl-sn-glycerol 3-phosphate + H+ + Octadecenoate (n-C18:1)  (periplasm)
   Genes: WP_034554888.1

80. Lysophospholipase L1 (2-acylglycerophosphotidate, n-C18:1) (periplasm)
   1-octadec-11-enoyl-sn-glycerol 3-phosphate + H2O -> Glycerol 3-phosphate + H+ + Octadecenoate (n-C18:1)  (periplasm)

81. Phospholipase A2 (phosphatidylethanolamine, n-C18:1) (periplasm)
   H2O + Phosphatidylethanolamine (dioctadec-11-enoyl, n-C18:1) -> 1-Acyl-sn-glycero-3-phosphoethanolamine (n-C18:1) + H+ + Octadecenoate (n-C18:1)  (periplasm)
   Genes: WP_034554888.1

82. Lysophospholipase L1 (2-acylglycerophosphoethanolamine, n-C18:1) (periplasm)
   1-Acyl-sn-glycero-3-phosphoethanolamine (n-C18:1) + H2O -> Sn-Glycero-3-phosphoethanolamine + H+ + Octadecenoate (n-C18:1)  (periplasm)

83. Glycerophosphodiester phosphodiesterase (Glycerophosphoethanolamine), EC 3.1.4.46
   Sn-Glycero-3-phosphoethanolamine + H2O -> Ethanolamine + Glycerol 3-phosphate + H+  (periplasm)
   Genes: WP_034552711.1

84. Phospholipase A2 (phosphatidylglycerol, n-C12:0) (periplasm)
   H2O + Phosphatidylglycerol (didodecanoyl, n-C12:0) -> 1-Acyl-sn-glycero-3-phosphoglycerol (n-C12:0) + Dodecanoate (n-C12:0) + H+  (periplasm)
   Genes: WP_034554888.1

85. Lysophospholipase L1 (2-acylglycerophosphoglycerol, n-C12:0) (periplasm)
   1-Acyl-sn-glycero-3-phosphoglycerol (n-C12:0) + H2O -> Dodecanoate (n-C12:0) + Glycerophosphoglycerol + H+  (periplasm)

86. Glycerophosphodiester phosphodiesterase (Glycerophosphoglycerol), EC 3.1.4.46
   Glycerophosphoglycerol + H2O -> Glycerol + Glycerol 3-phosphate + H+  (periplasm)
   Genes: WP_034552711.1

Genes: WP_034554912.1, WP_052087266.1, WP_034553688.1, WP_034553498.1, WP_034552711.1, WP_034554888.1